bin.5.strict (franciscozorrilla/metaGEM): Alanine and Aspartate Metabolism
Organism: an organism or community that the file does not name
4 reactions and 4 genes.
The model file names no subsystems; reactions are grouped by the subsystem or pathway that their identifiers have in BiGG, VMH, KEGG or MetaCyc, so a group may be only a fragment of its pathway.

1. Alanine racemase (ALAR), EC 5.1.1.1
   L-Alanine <=> D-Alanine  (cytosol)
   Genes: NODE_172_length_3268_cov_3_821040

2. L-alanine transaminase (ALATA_L), EC 2.6.1.2
   2-Oxoglutarate + L-Alanine <=> L-Glutamate + Pyruvate  (cytosol)
   Genes: NODE_46_length_13485_cov_3_107744

3. Aspartate semialdehyde dehydrogenase  irreversible (ASADi), EC 1.2.1.11
   4-Phospho-L-aspartate + H+ + Nicotinamide adenine dinucleotide phosphate - reduced => L-Aspartate 4-semialdehyde + Nicotinamide adenine dinucleotide phosphate + Phosphate  (cytosol)

4. Asparagine synthase (glutamine-hydrolysing) (ASNS1), EC 6.3.5.4
   L-Aspartate + ATP + L-Glutamine + H2O => AMP + L-Asparagine + L-Glutamate + H+ + Diphosphate  (cytosol)
   Genes: NODE_1_length_49921_cov_4_415774 or NODE_29_length_17926_cov_3_264283